One subsystem of AGORA2 Lachnoclostridium nov ERR2221159, a genome-scale metabolic model of Lachnoclostridium nov ERR2221159, version 2.01: 3 reactions and 5 genes.
Reactions are grouped by the subsystem they have in other AGORA2 strains.

1. Acetyl-CoA:acetoacetyl-CoA transferase, reversible, EC 2.8.3.8
   Acetoacetyl-CoA + Acetate <-> Acetoacetate + Acetyl-CoA  (cytoplasm)
   Genes: (ERR2221159.contigs.RAST.CDS.2731 or ERR2221159.contigs.RAST.CDS.2114 or ERR2221159.contigs.RAST.CDS.2568) and unknown gene
   MetaNetX MNXR340

2. Acetyl-CoA:butyrate-CoA transferase, reversible, EC 2.8.3.8
   Acetate + Butanoyl-CoA <-> Acetyl-CoA + Butyrate  (cytoplasm)
   Genes: (ERR2221159.contigs.RAST.CDS.2568 or ERR2221159.contigs.RAST.CDS.2731 or ERR2221159.contigs.RAST.CDS.2114) and unknown gene
   MetaNetX MNXR980

3. Butyrate kinase, reversible, EC 2.7.2.7
   ATP + Butyrate <-> ADP + Butanoyl phosphate  (cytoplasm)
   Genes: ERR2221159.contigs.RAST.CDS.4049 or ERR2221159.contigs.RAST.CDS.4821
   MetaNetX MNXR6040

Genes: ERR2221159.contigs.RAST.CDS.2731, ERR2221159.contigs.RAST.CDS.2114, ERR2221159.contigs.RAST.CDS.2568, ERR2221159.contigs.RAST.CDS.4049, ERR2221159.contigs.RAST.CDS.4821

Subsystem: Butanoate metabolism